One subsystem of Leptolyngbya_sp.O-77 (paromita98/RECONSTRUCTION-OF-GENOME-SCALE-METABOLIC-MODEL), a genome-scale metabolic model of an organism or community that the file does not name: 56 reactions and 11 genes.

- H2O + NADP + 2,5-Dioxopentanoate <-> 2 H+ + 2-Oxoglutarate + NADPH in the cytosol. 2,5-dioxopentanoate:NADP+ 5-oxidoreductase (EC 1.2.1.26), encoded by NZ_AP017367_1_1610147_1608759 or NZ_AP017367_1_2937659_2939098 or NZ_AP017367_1_3377048_3378463 or NZ_AP017367_1_3406301_3404772 or NZ_AP017367_1_834829_833447.
- H2O + NAD + Acetaldehyde -> 2 H+ + NADH + Acetate in the cytosol. Acetaldehyde:NAD+ oxidoreductase (EC 1.2.1.5), encoded by NZ_AP017367_1_1610147_1608759 or NZ_AP017367_1_2937653_2939086 or NZ_AP017367_1_3377051_3378466 or NZ_AP017367_1_3406301_3404772 or NZ_AP017367_1_834829_833447.
- 2 H+ + NADH + beta-Alanine <-> H2O + NAD + 3-Aminopropanal in the cytosol. 3-aminopropanal:NAD+ oxidoreductase (EC 1.2.1.5), encoded by NZ_AP017367_1_1610147_1608759 or NZ_AP017367_1_2937653_2939086 or NZ_AP017367_1_3377051_3378466 or NZ_AP017367_1_3406301_3404772 or NZ_AP017367_1_834844_833453.
- ATP + CoA + Butyrate -> PPi + H+ + AMP + Butyryl-CoA in the cytosol. Butanoate:CoA ligase (AMP-forming) (EC 6.2.1.2, 6.2.1.3), encoded by NZ_AP017367_1_2399742_2401505.
- ATP + CoA + Palmitate -> PPi + H+ + AMP + Palmitoyl-CoA in the cytosol. Palmitate:CoA ligase (AMP-forming) (EC 6.2.1.2, 6.2.1.3), encoded by NZ_AP017367_1_2399742_2401505.
- H2O + NAD + D-Glyceraldehyde -> 2 H+ + NADH + Glycerate in the cytosol. D-Glyceraldehyde:NAD+ oxidoreductase (EC 1.2.1.3, 1.1.1.70), encoded by NZ_AP017367_1_1610147_1608759 or NZ_AP017367_1_2937653_2939086 or NZ_AP017367_1_3377048_3378463 or NZ_AP017367_1_3406301_3404772 or NZ_AP017367_1_834829_833447.
- H2O + NADP + 4-Aminobutanal -> 2 H+ + NADPH + GABA in the cytosol. 4-Aminobutyraldehyde:NAD+ oxidoreductase (EC 1.2.1.3, 1.1.1.70), encoded by NZ_AP017367_1_1610147_1608759 or NZ_AP017367_1_2937653_2939086 or NZ_AP017367_1_3377048_3378463 or NZ_AP017367_1_3406301_3404772 or NZ_AP017367_1_834829_833447.
- H2O + NAD + 4-Aminobutanal -> 2 H+ + NADH + GABA in the cytosol. 4-aminobutanal:NAD+ 1-oxidoreductase (EC 1.2.1.19, 1.5.1.35), encoded by NZ_AP017367_1_1610147_1608759 or NZ_AP017367_1_2937653_2939086 or NZ_AP017367_1_3377048_3378463 or NZ_AP017367_1_3406301_3404772 or NZ_AP017367_1_834844_833453.
- H2O + NAD + Indoleacetaldehyde <-> 2 H+ + NADH + Indoleacetate in the cytosol. Indole-3-acetaldehyde:NAD+ oxidoreductase (EC 1.2.1.3, 1.1.1.70), encoded by NZ_AP017367_1_1610147_1608759 or NZ_AP017367_1_2937653_2939086 or NZ_AP017367_1_3377048_3378463 or NZ_AP017367_1_3406301_3404772 or NZ_AP017367_1_834829_833447.
- H2O + NAD + 2-Propyn-1-al <-> 2 H+ + NADH + Propynoate in the cytosol. 2-Propyn-1-al:NAD+ oxidoreductase (EC 1.2.1.3, 1.1.1.70), encoded by NZ_AP017367_1_1610147_1608759 or NZ_AP017367_1_2937653_2939086 or NZ_AP017367_1_3377048_3378463 or NZ_AP017367_1_3406301_3404772 or NZ_AP017367_1_834829_833447.
- 2 H2O + NAD + Glucurone -> 3 H+ + NADH + D-Glucarate in the cytosol. D-Glucuronolactone:NAD+ oxidoreductase (EC 1.2.1.3, 1.1.1.70), encoded by NZ_AP017367_1_1610147_1608759 or NZ_AP017367_1_2937653_2939086 or NZ_AP017367_1_3377048_3378463 or NZ_AP017367_1_3406301_3404772 or NZ_AP017367_1_834829_833447.
- H2O + NAD + 4-Trimethylammoniobutanal <-> 2 H+ + NADH + gamma-butyrobetaine in the cytosol. 4-Trimethylammoniobutanal:NAD+ 1-oxidoreductase (EC 1.2.1.47), encoded by NZ_AP017367_1_1610186_1608744 or NZ_AP017367_1_2937653_2939086 or NZ_AP017367_1_3377036_3378457 or NZ_AP017367_1_3406301_3404772 or NZ_AP017367_1_834829_833447.
- H2O + NAD + Protocatechuatealdehyde <-> 2 H+ + NADH + Homoprotocatechuate in the cytosol. 3,4-Dihydroxyphenylacetaldehyde:NAD+ oxidoreductase (EC 1.2.1.5), encoded by NZ_AP017367_1_1610147_1608759 or NZ_AP017367_1_2937653_2939086 or NZ_AP017367_1_3377051_3378466 or NZ_AP017367_1_3406301_3404772 or NZ_AP017367_1_834844_833453.
- H2O + NAD + 3-Oxo-2-methylpropanoate <-> 2 H+ + NADH + Methylmalonate in the cytosol. (S)-Methylmalonate semialdehyde:NAD+ oxidoreductase (EC 1.2.1.3, 1.1.1.70), encoded by NZ_AP017367_1_1610147_1608759 or NZ_AP017367_1_2937653_2939086 or NZ_AP017367_1_3377048_3378463 or NZ_AP017367_1_3406301_3404772 or NZ_AP017367_1_834829_833447.
- H2O + NAD + Imidazole acetaldehyde <-> 2 H+ + NADH + 4-Imidazoleacetate in the cytosol. Imidazole acetaldehyde:NAD+ oxidoreductase (EC 1.2.1.3, 1.1.1.70), encoded by NZ_AP017367_1_1610147_1608759 or NZ_AP017367_1_2937653_2939086 or NZ_AP017367_1_3377048_3378463 or NZ_AP017367_1_3406301_3404772 or NZ_AP017367_1_834829_833447.
- H2O + NAD + 3alpha,7alpha-Dihydroxy-5beta-cholestan-26-al <-> 2 H+ + NADH + 3alpha,7alpha-Dihydroxy-5beta-cholestanate in the cytosol. 3alpha,7alpha-Dihydroxy-5beta-cholestan-26-al:NAD+ oxidoreductase (EC 1.2.1.3, 1.1.1.70), encoded by NZ_AP017367_1_1610147_1608759 or NZ_AP017367_1_2937653_2939086 or NZ_AP017367_1_3377048_3378463 or NZ_AP017367_1_3406301_3404772 or NZ_AP017367_1_834829_833447.
- H2O + NAD + 3,4-Dihydroxymandelaldehyde <-> 2 H+ + NADH + Dihydroxymandelic acid in the cytosol. 3,4-Dihydroxymandelaldehyde:NAD+ oxidoreductase (EC 1.2.1.5), encoded by NZ_AP017367_1_1610147_1608759 or NZ_AP017367_1_2937653_2939086 or NZ_AP017367_1_3377051_3378466 or NZ_AP017367_1_3406301_3404772 or NZ_AP017367_1_834829_833447.
- H2O + NAD + 3-Methoxy-4-hydroxyphenylglycolaldehyde <-> 2 H+ + NADH + Vanillylmandelic acid in the cytosol. 3-Methoxy-4-hydroxyphenylglycolaldehyde:NAD+ oxidoreductase (EC 1.2.1.5), encoded by NZ_AP017367_1_1610147_1608759 or NZ_AP017367_1_2937653_2939086 or NZ_AP017367_1_3377051_3378466 or NZ_AP017367_1_3406301_3404772 or NZ_AP017367_1_834829_833447.
- H2O + NAD + 5-Hydroxyindoleacetaldehyde <-> 2 H+ + NADH + 5-Hydroxyindoleacetate in the cytosol. 5-Hydroxyindoleacetaldehyde:NAD+ oxidoreductase (EC 1.2.1.3, 1.1.1.70), encoded by NZ_AP017367_1_1610147_1608759 or NZ_AP017367_1_2937653_2939086 or NZ_AP017367_1_3377048_3378463 or NZ_AP017367_1_3406301_3404772 or NZ_AP017367_1_834829_833447.
- H2O + NAD + N4-Acetylaminobutanal <-> 2 H+ + NADH + 4-Acetamidobutanoate in the cytosol. N4-Acetylaminobutanal:NAD+ oxidoreductase (EC 1.2.1.3, 1.1.1.70), encoded by NZ_AP017367_1_1610147_1608759 or NZ_AP017367_1_2937653_2939086 or NZ_AP017367_1_3377048_3378463 or NZ_AP017367_1_3406301_3404772 or NZ_AP017367_1_834829_833447.
- H2O + NAD + 2-Chloroethanal <-> 2 H+ + NADH + Chloroacetic acid in the cytosol. Chloroacetaldehyde:NAD+ oxidoreductase (EC 1.2.1.3, 1.1.1.70), encoded by NZ_AP017367_1_1610147_1608759 or NZ_AP017367_1_2937653_2939086 or NZ_AP017367_1_3377048_3378463 or NZ_AP017367_1_3406301_3404772 or NZ_AP017367_1_834829_833447.
- H2O + NAD + Perillaldehyde <-> 2 H+ + NADH + Perillic acid in the cytosol. Aldehyde:NAD+ oxidoreductase (EC 1.2.1.3, 1.1.1.70), encoded by NZ_AP017367_1_1610147_1608759 or NZ_AP017367_1_2937653_2939086 or NZ_AP017367_1_3377048_3378463 or NZ_AP017367_1_3406301_3404772 or NZ_AP017367_1_834829_833447.
- ATP + CoA + fa1 -> PPi + AMP + fa1coa in the cytosol. FACOAL140(ISO) (EC 6.2.1.2, 6.2.1.3), encoded by NZ_AP017367_1_2399742_2401505.
- ATP + CoA + fa4 -> PPi + AMP + fa4coa in the cytosol. FACOAL150(anteiso) (EC 6.2.1.2, 6.2.1.3), encoded by NZ_AP017367_1_2399742_2401505.
- ATP + CoA + fa3 -> PPi + AMP + fa3coa in the cytosol. FACOAL150(ISO) (EC 6.2.1.2, 6.2.1.3), encoded by NZ_AP017367_1_2399742_2401505.
- ATP + CoA + fa6 -> PPi + AMP + fa6coa in the cytosol. FACOAL160(ISO) (EC 6.2.1.2, 6.2.1.3), encoded by NZ_AP017367_1_2399742_2401505.
- ATP + CoA + fa12 -> PPi + AMP + fa12coa in the cytosol. FACOAL170(anteiso) (EC 6.2.1.2, 6.2.1.3), encoded by NZ_AP017367_1_2399742_2401505.
- ATP + CoA + fa11 -> PPi + AMP + fa11coa in the cytosol. FACOAL170(ISO) (EC 6.2.1.2, 6.2.1.3), encoded by NZ_AP017367_1_2399742_2401505.
- ATP + CoA + Myristic acid -> PPi + H+ + AMP + Myristoyl-CoA in the cytosol. acyl-coenzyme A ligase (EC 6.2.1.2, 6.2.1.3), encoded by NZ_AP017367_1_2399742_2401505.
- ATP [cytosol] + CoA [cytosol] + H+ [extracellular space] + Decanoate [extracellular space] -> PPi [cytosol] + 2 H+ [cytosol] + AMP [cytosol] + Decanoyl-CoA [cytosol]. fatty-acid-CoA ligase (decanoate transport via vectoral Co-A coupling) (EC 6.2.1.2, 6.2.1.3), encoded by NZ_AP017367_1_2399742_2401505.
- ATP [cytosol] + CoA [cytosol] + H+ [extracellular space] + ddca [extracellular space] -> PPi [cytosol] + 2 H+ [cytosol] + AMP [cytosol] + Lauroyl-CoA [cytosol]. fatty-acid-CoA ligase (dodecanoate transport via vectoral Co-A coupling) (EC 6.2.1.2, 6.2.1.3), encoded by NZ_AP017367_1_2399742_2401505.
- ATP [cytosol] + CoA [cytosol] + H+ [extracellular space] + Myristic acid [extracellular space] -> PPi [cytosol] + 2 H+ [cytosol] + AMP [cytosol] + Myristoyl-CoA [cytosol]. fatty-acid-CoA ligase (tetradecanoate transport via vectoral Co-A coupling) (EC 6.2.1.2, 6.2.1.3), encoded by NZ_AP017367_1_2399742_2401505.
- ATP [cytosol] + CoA [cytosol] + H+ [extracellular space] + tetradecenoate [extracellular space] -> PPi [cytosol] + H+ [cytosol] + AMP [cytosol] + Tetradecenoyl-CoA [cytosol]. fatty-acid-CoA ligase (tetradecenoate transport via vectoral Co-A coupling) (EC 6.2.1.2, 6.2.1.3), encoded by NZ_AP017367_1_2399742_2401505.
- ATP [cytosol] + CoA [cytosol] + H+ [extracellular space] + Palmitate [extracellular space] -> PPi [cytosol] + 2 H+ [cytosol] + AMP [cytosol] + Palmitoyl-CoA [cytosol]. fatty-acid-CoA ligase (hexadecanoate transport via vectoral Co-A coupling) (EC 6.2.1.2, 6.2.1.3), encoded by NZ_AP017367_1_2399742_2401505.
- ATP [cytosol] + CoA [cytosol] + H+ [extracellular space] + hexadecenoate [extracellular space] -> PPi [cytosol] + H+ [cytosol] + AMP [cytosol] + Hexadecenoyl-CoA [cytosol]. fatty-acid-CoA ligase (hexadecenoate transport via vectoral Co-A coupling) (EC 6.2.1.2, 6.2.1.3), encoded by NZ_AP017367_1_2399742_2401505.
- ATP [cytosol] + CoA [cytosol] + H+ [extracellular space] + ocdca [extracellular space] -> PPi [cytosol] + 2 H+ [cytosol] + AMP [cytosol] + strcoa [cytosol]. fatty-acid-CoA ligase (octadecanoate transport via vectoral Co-A coupling) (EC 6.2.1.2, 6.2.1.3), encoded by NZ_AP017367_1_2399742_2401505.
- ATP [cytosol] + CoA [cytosol] + H+ [extracellular space] + octadecenoate [extracellular space] -> PPi [cytosol] + H+ [cytosol] + AMP [cytosol] + Octadecenoyl-CoA [cytosol]. fatty-acid-CoA ligase (octadecenoate transport via vectoral Co-A coupling) (EC 6.2.1.2, 6.2.1.3), encoded by NZ_AP017367_1_2399742_2401505.
- ATP [cytosol] + CoA [cytosol] + H+ [extracellular space] + Hexanoate [extracellular space] -> PPi [cytosol] + 2 H+ [cytosol] + AMP [cytosol] + Hexanoyl-CoA [cytosol]. fatty-acid-CoA ligase (hexanoate transport via vectoral Co-A coupling) (EC 6.2.1.2, 6.2.1.3), encoded by NZ_AP017367_1_2399742_2401505.
- ATP [cytosol] + CoA [cytosol] + H+ [extracellular space] + octanoate [extracellular space] -> PPi [cytosol] + 2 H+ [cytosol] + AMP [cytosol] + Octanoyl-CoA [cytosol]. fatty-acid-CoA ligase (octanoate transport via vectoral Co-A coupling) (EC 6.2.1.2, 6.2.1.3), encoded by NZ_AP017367_1_2399742_2401505.
- ATP + CoA + octadecynoate -> PPi + AMP + Octadecynoyl-CoA in the cytosol. fatty-acid--CoA ligase (octadecynoate) (EC 6.2.1.2, 6.2.1.3), encoded by NZ_AP017367_1_2399742_2401505.
- ATP + CoA + ocdca -> PPi + H+ + AMP + strcoa in the cytosol. acyl-coenzyme A ligase (EC 6.2.1.2, 6.2.1.3), encoded by NZ_AP017367_1_2399742_2401505.
- ATP + CoA + ddca -> PPi + H+ + AMP + Lauroyl-CoA in the cytosol. acyl-coenzyme A ligase (EC 6.2.1.2, 6.2.1.3), encoded by NZ_AP017367_1_2399742_2401505.
- ATP + CoA + Decanoate -> PPi + H+ + AMP + Decanoyl-CoA in the cytosol. fatty-acid--CoA ligase (decanoate), peroxisomal (EC 6.2.1.2, 6.2.1.3), encoded by NZ_AP017367_1_2399742_2401505.
- H2O + NAD + octanal <-> 2 H+ + NADH + octanoate in the cytosol. 1-octanal dehydrogenase (NAD+) (EC 1.2.1.3, 1.1.1.70), encoded by NZ_AP017367_1_1610147_1608759 or NZ_AP017367_1_2937653_2939086 or NZ_AP017367_1_3377048_3378463 or NZ_AP017367_1_3406301_3404772 or NZ_AP017367_1_834829_833447.
- ATP + CoA + octanoate -> PPi + H+ + AMP + Octanoyl-CoA in the cytosol. octanoyl-CoA ligase (EC 6.2.1.2, 6.2.1.3), encoded by NZ_AP017367_1_2399742_2401505.
- H2O + NAD + 1-Octanal <-> 2 H+ + NADH + octanoate in the cytosol. fatty aldehyde dehydrogenase (EC 1.2.1.3, 1.1.1.70), encoded by NZ_AP017367_1_1610147_1608759 or NZ_AP017367_1_2937653_2939086 or NZ_AP017367_1_3377048_3378463 or NZ_AP017367_1_3406301_3404772 or NZ_AP017367_1_834829_833447.
- ATP + CoA + Fatty acid (Iso-C16:1) <-> PPi + H+ + AMP + Iso-C16:1 CoA in the cytosol. fatty-acid--CoA ligase (Iso-C16:1) (EC 6.2.1.2, 6.2.1.3), encoded by NZ_AP017367_1_2399742_2401505.
- ATP + CoA + Fatty acid (Anteiso-C17:1) <-> PPi + H+ + AMP + Anteiso-C17:1 CoA in the cytosol. fatty-acid--CoA ligase (anteiso-C17:1) (EC 6.2.1.2, 6.2.1.3), encoded by NZ_AP017367_1_2399742_2401505.
- ATP + CoA + Fatty acid (Iso-C17:1) <-> PPi + H+ + AMP + Iso-C17:1 CoA in the cytosol. fatty-acid--CoA ligase (Iso-C17:1) (EC 6.2.1.2, 6.2.1.3), encoded by NZ_AP017367_1_2399742_2401505.
- ATP + CoA + fa1 -> PPi + AMP + Iso-C14:0 CoA in the cytosol. fatty-acid--CoA ligase (Iso-C14:0) (EC 6.2.1.2, 6.2.1.3), encoded by NZ_AP017367_1_2399742_2401505.
- ATP + CoA + fa4 -> PPi + AMP + Anteiso-C15:0 CoA in the cytosol. fatty-acid--CoA ligase (anteiso-C15:0) (EC 6.2.1.2, 6.2.1.3), encoded by NZ_AP017367_1_2399742_2401505.
- ATP + CoA + fa3 -> PPi + AMP + Iso-C15:0 CoA in the cytosol. fatty-acid--CoA ligase (Iso-C15:0) (EC 6.2.1.2, 6.2.1.3), encoded by NZ_AP017367_1_2399742_2401505.
- ATP + CoA + fa6 -> PPi + AMP + Iso-C16:0 CoA in the cytosol. fatty-acid--CoA ligase (Iso-C16:0) (EC 6.2.1.2, 6.2.1.3), encoded by NZ_AP017367_1_2399742_2401505.
- ATP + CoA + fa11 -> PPi + AMP + Iso-C17:0 CoA in the cytosol. fatty-acid--CoA ligase (Iso-C17:0) (EC 6.2.1.2, 6.2.1.3), encoded by NZ_AP017367_1_2399742_2401505.
- ATP + CoA + Oleate -> PPi + H+ + AMP + cis-octadec-9-enoyl-coa in the cytosol. acyl coa transferase (c18:1(c9)) (EC 6.2.1.2, 6.2.1.3), encoded by NZ_AP017367_1_2399742_2401505.
- H2O + NAD + 3-Butyn-1-al <-> 2 H+ + NADH + 3-Butynoate in the cytosol. 3-Butyn-1-al:NAD+ oxidoreductase (EC 1.2.1.3, 1.1.1.70), encoded by NZ_AP017367_1_1610147_1608759 or NZ_AP017367_1_2937653_2939086 or NZ_AP017367_1_3377048_3378463 or NZ_AP017367_1_3406301_3404772 or NZ_AP017367_1_834829_833447.

Subsystem: octane oxidation